# Fatty Acid Biosynthesis (SMP0436277)

Organism: Escherichia coli HS
Category: Metabolite Pathway / Metabolic

## Description
The fatty acid biosynthesis starts from acetyl-CoA reacting either with a holo-[acp] through a 3-oxoacyl-[acp] synthase 3 resulting in an acetyl-[acp] or react with hydrogen carbonate through an ATP driven acetyl-CoA carboxylase resulting in a malonyl-CoA. Malonyl-CoA reacts with a holo-acp] through a malonyl-CoA-ACP transacylase resulting in a malonyl-[acp]. This compound can react with a KASI protein resulting in an acetyl-[acp]. A malonyl-[acp] can also react with an acetyl-[acp] through KASI and KASII or with acetyl-CoA through a beta-ketoacyl-ACP synthase to produce an acetoacetyl-[acp]. An acetoacetyl-[acp] is also known as a 3-oxoacyl-[acp]. A 3-oxoacyl-[acp] is reduced through a NDPH mediated 3-oxoacyl-[acp] reductase resulting in a (3R)-3-hydroxyacyl-[acp] (R3 hydroxydecanoyl-[acp]) which can either join the fatty acid metabolism, be dehydrated by an 3R-hydroxymyristoyl-[acp] dehydratase to produce a trans-2-enoyl-[acp] or be dehydrated by a hydroxydecanoyl-[acp] to produce a trans-delta2 decenoyl-[acp]. Trans-2-enoyl-[acp] is reduced by a NADH driven enoyl-[acp] reductase resulting in a 2,3,4-saturated fatty acyl-[acp]. This product then reacts with malonyl-[acp] through KASI and KASII resulting in a holo-acyl carrier protein and a 3- oxoacyl-[acp]. Trans-delta2 decenoyl-[acp] reacts with a 3-hydroxydecanoyl-[acp] dehydrase producing a cis-delta 3-decenoyl-ACP. This product then reacts with KASI to produce a 3-oxo-cis-delta5-dodecenoyl-[acp], which in turn is reduced by a NADPH driven 3-oxoacyl-[acp] resulting in a 3R-hydroxy cis delta5-dodecenoyl-acp. This product is dehydrated by a (3R)-hydroxymyristoyl-[acp] dehydratase resulting in a trans-delta 3- cis-delta 5-dodecenoyl-[acp] which in turn is reduced by a NADH driven enoyl-[acp] reductase resulting in a cis-delta5-dodecenoyl-acp which becomes a metabolite of fatty acid metabolism

## References
PMID 1355089, PMID 9339543, PMID 9278503, PMID 3040739, PMID 3040734, PMID 9205837, PMID 1682920, PMID 1370469, PMID 2660106, PMID 2575489, PMID 1339356, PMID 1314802, PMID 7700236, PMID 3076376, PMID 7768872, PMID 3549687, PMID 9013860, PMID 3277952